Path2Models BMID000000140322: Aflatoxin biosynthesis
Organism: Salmonella enteritidis PT4 (strain P125109)
1 reaction and 4 genes.
The model assigns no subsystems; reactions are grouped by the KEGG pathway of their KEGG reaction, so a group may be only a fragment of its pathway. Arrows are two-way because the pipeline did not curate directions.

reaction | equation | compartment | EC | gene rule | PMID
MNXR358_i: Acetyl-CoA:carbon-dioxide ligase (ADP-forming) | H(+) + malonyl-CoA(5-) + ADP + phosphate ⇌ acetyl-CoA(4-) + ATP + bicarbonate | intracellular | 6.4.1.2 | SEN0239 or SEN2348 or SEN3213 or SEN3214 | -

Genes: SEN0239, SEN2348, SEN3213, SEN3214